Cardiolipin Biosynthesis CL(12:0/16:1(9Z)/16:1(11Z)/26:0) (SMP0006619, PW007417)

Organism: Saccharomyces cerevisiae
Category: Metabolite Pathway / Metabolic

Description:
The biosynthesis of cardiolipin (CL) begins in the endoplasmic reticulum. Glycerone phosphate interacts with an NADPH resulting in the release of NADP and glycerol 3-phosphate. Glycerol 3-phosphate reacts with glycerol-3-phosphate O-acyltransferase resulting in the release of 1-acyl-sn-glycerol 3-phosphate (lysophosphatidic acid or LysoPA). The resulting compound reacts with an acyl-CoA via lysophosphatidate acyltransferase, resulting in the release of a phosphatidic acid (PA or 1,2-diacyl-sn-glycerol 3-phosphate). Phosphatidic acid is transported to the mitochondrial outer membrane. Once in, it gets transported into the mitochondrial inner membrane. The phosphatidic acid reacts with cytidine triphosphate through a phosphatidate cytidyltransferase resulting in the release of a CDP-diacylglycerol (CDP-DG). The resulting compound reacts with a glycerol 3-phosphate through a CDP-diacylglycerol-glycerol-3-phosphate 3-phosphatidyltransferase resulting in the release of cytidine monophosphate and phosphatidylglycerophosphate (PGP). PGP reacts with phosphatidylglycerophosphatase GEP4 resulting in the release of phosphatidylglycerol (PG). PG reacts with a CDP-DG through a cardiolipin synthase resulting in the release of CL and cytidine monophosphate. Cardiolipin remodelling begins with the removal of an acyl chain to form 1-monolysocardiolipin (1-MLCL) via the lipase Cld1p. This is followed by the enzyme Taz1p transferring an acyl chain from a phospholipid (e.g. phosphatidylcholine) to reform cardiolipin.

Proteins:
Glycerol-3-phosphate O-acyltransferase 2 (GPT2, P36148); Glycerol-3-phosphate O-acyltransferase 1 (SCT1, P32784); acyl-CoA:lyso-phospholipid acyltransferase (ALE1, Q08548); Probable 1-acyl-sn-glycerol-3-phosphate acyltransferase (SLC1, P33333); Lipase 4 (TGL4, P36165); Lysophosphatidic acid:oleoyl-CoA acyltransferase 1 (LOA1, Q06508); Lipase 5 (TGL5, Q12043); CDP-diacylglycerol--glycerol-3-phosphate 3-phosphatidyltransferase (PGS1, P25578); Phosphatidate cytidylyltransferase, mitochondrial (TAM41, P53230); Phosphatidylglycerophosphatase GEP4, mitochondrial (GEP4, P38812); Protein UPS1, mitochondrial (UPS1, Q05776); Mitochondrial distribution and morphology protein 34 (MDM34, P53083); Phosphatidate cytidylyltransferase (CDS1, P38221); Mitochondrial distribution and morphology protein 35 (MDM35, O60200); Maintenance of mitochondrial morphology protein 1 (MMM1, P41800); Mitochondrial distribution and morphology protein 10 (MDM10, P18409); Mitochondrial distribution and morphology protein 12 (MDM12, Q92328); Cardiolipin synthase (CMP-forming) (CRD1, Q07560); lipase Cldp1 (CENPK1137D_3078, N1P9W4); transacylase Taz1p (CENPK1137D_1833, N1NWI7)

Metabolites:
(2E)-Hexadecenoyl-CoA; 1-MLCL(0:0/16:0/16:0/16:0); 1-palmitoylglycerol 3-phosphate; 2-MLCL(16:0/16:0/16:0/0:0); CDP-DG(12:0/16:1(9Z)); CDP-DG(16:1(11Z)/26:0); CL(12:0/16:1(9Z)/16:1(11Z)/26:0); Coenzyme A; Cytidine monophosphate; Cytidine triphosphate; Glycerol 3-phosphate; Glycerone phosphate; Hydrogen Ion; NADP; NADPH; PA(12:0/16:1(9Z)); PG(16:0/16:0); PGP(16:0/16:0); Palmityl-CoA; Phosphate; Pyrophosphate; Water

Reactions:
1. Hydrogen Ion + Glycerone phosphate + NADPH => NADP + Glycerol 3-phosphate
2. (2E)-Hexadecenoyl-CoA + Glycerol 3-phosphate => Coenzyme A + 1-palmitoylglycerol 3-phosphate; catalysed by Glycerol-3-phosphate O-acyltransferase (GPT2, SCT1)
3. Palmityl-CoA + 1-palmitoylglycerol 3-phosphate => Coenzyme A + PA(12:0/16:1(9Z)); catalysed by oleoyl-CoA: lysophosphatidate acyltransferase (LOA1, ALE1, TGL4, SLC1, TGL5)
4. Transport: PA(12:0/16:1(9Z)) [Endoplasmic Reticulum] => PA(12:0/16:1(9Z)) [Mitochondrial Outer Membrane]; transporter: ERMES COMPLEX (MMM1, MDM12, MDM10, MDM34)
5. Transport: PA(12:0/16:1(9Z)) [Mitochondrial Outer Membrane] => PA(12:0/16:1(9Z)) [Inner Membrane]; transporter: Ups1/Mdm35p heterodimer (UPS1, MDM35)
6. PA(12:0/16:1(9Z)) + Cytidine triphosphate + Hydrogen Ion => CDP-DG(12:0/16:1(9Z)) + Pyrophosphate; catalysed by Phosphatidate cytidylyltransferase (CDS1, TAM41); EC 2.7.7.41
7. CDP-DG(12:0/16:1(9Z)) + Glycerol 3-phosphate => Cytidine monophosphate + PGP(16:0/16:0) + Hydrogen Ion; catalysed by CDP-diacylglycerol--glycerol-3-phosphate 3-phosphatidyltransferase (PGS1); EC 2.7.8.5
8. Water + PGP(16:0/16:0) => PG(16:0/16:0) + Phosphate; catalysed by Phosphatidylglycerophosphatase GEP4, mitochondrial (GEP4); EC 3.1.3.27
9. PG(16:0/16:0) + CDP-DG(16:1(11Z)/26:0) => Cytidine monophosphate + CL(12:0/16:1(9Z)/16:1(11Z)/26:0) + Hydrogen Ion; catalysed by Cardiolipin synthase (CMP-forming) (CRD1); EC 2.7.8.41
10. CL(12:0/16:1(9Z)/16:1(11Z)/26:0) => CL(12:0/16:1(9Z)/16:1(11Z)/26:0) (the change is not specified)
11. CL(12:0/16:1(9Z)/16:1(11Z)/26:0) => 1-MLCL(0:0/16:0/16:0/16:0); catalysed by lipase Cldp1 (CENPK1137D_3078)
12. 1-MLCL(0:0/16:0/16:0/16:0) => 2-MLCL(16:0/16:0/16:0/0:0)
13. 2-MLCL(16:0/16:0/16:0/0:0) => 2-MLCL(16:0/16:0/16:0/0:0) (the change is not specified)
14. 2-MLCL(16:0/16:0/16:0/0:0) => CL(12:0/16:1(9Z)/16:1(11Z)/26:0); catalysed by transacylase Taz1p (CENPK1137D_1833)

References:
PMID 8196651, PMID 7961476, PMID 15210723, PMID 7476212, PMID 8789261, PMID 9169874, PMID 11544256, PMID 8196765, PMID 24374639, PMID 7608137, PMID 1332308, PMID 8972579, PMID 8203164